Lactobacillus ruminis ATCC 25644 (Tjmoutinho/Lactobacillus): Reactions with no subsystem (part 3 of 3)
Organism: Ligilactobacillus ruminis ATCC 25644
352 reactions and 201 genes.

241. RNA transcription
   -> RNA transcription  (cytosol)
   Genes: 525362_._12_._peg_._119 and 525362_._12_._peg_._1193 and 525362_._12_._peg_._1194 and 525362_._12_._peg_._120 and 525362_._12_._peg_._1310 and 525362_._12_._peg_._319 and 525362_._12_._peg_._475 and 525362_._12_._peg_._673 and 525362_._12_._peg_._84

242. Lysophospholipase L1 (2-acylglycerophosphotidate, n-C14:1) (periplasm), EC 3.1.1.5
   H2O + 1-tetradec-7-enoyl-sn-glycerol 3-phosphate -> 2 H+ + Glycerol-3-phosphate + tetradecenoate  (cytosol)
   Genes: 525362_._12_._peg_._95

243. N-Methylhexanamide amidohydrolase, EC 3.5.1.39
   H2O + N-Methylhexanamide <-> Methanamine + Hexanoate  (cytosol)
   Genes: 525362_._12_._peg_._867

244. alpha-D-Hexose 1-phosphate 1,6-phosphomutase, EC 5.4.2.2
   alpha-D-Hexose 1-phosphate <-> alpha-D-Hexose 6-phosphate  (cytosol)
   Genes: 525362_._12_._peg_._1344

245. isotetradecanoyl-lipoteichoic acid synthesis (n=24), unlinked, D-alanine substituted
   24 ATP + 24 D-Alanine + Isotetradecanoyllipoteichoic acid (n=24), linked, unsubstituted -> 24 PPi + 24 AMP + 48 H+ + Isotetradecanoyllipoteichoic acid (n=24), linked, D-alanine substituted  (cytosol)
   Genes: 525362_._12_._peg_._1553

246. aminopeptidase, EC 3.4.13.18
   H2O + Ala-Leu -> L-Alanine + L-Leucine  (cytosol)
   Genes: 525362_._12_._peg_._1945 or 525362_._12_._peg_._457

247. Secondary_alcohol:NAD+ oxidoreductase, EC 1.1.1.1
   NAD + Secondary alcohol <-> NADH + H+ + Ketone  (cytosol)
   Genes: 525362_._12_._peg_._1264 or 525362_._12_._peg_._1522 or 525362_._12_._peg_._1641 or 525362_._12_._peg_._2035

248. Protein biosynthesis
   -> Protein biosynthesis  (cytosol)
   Genes: (525362_._12_._peg_._2255 or 525362_._12_._peg_._366) and (525362_._12_._peg_._289 or 525362_._12_._peg_._290) and 525362_._12_._peg_._1213 and 525362_._12_._peg_._123 and 525362_._12_._peg_._124 and 525362_._12_._peg_._130 and 525362_._12_._peg_._1311 and 525362_._12_._peg_._1319 and 525362_._12_._peg_._1321 and 525362_._12_._peg_._189 and 525362_._12_._peg_._2113 and 525362_._12_._peg_._2114 and 525362_._12_._peg_._2115 and 525362_._12_._peg_._2166 and 525362_._12_._peg_._2179 and 525362_._12_._peg_._2185 and 525362_._12_._peg_._2250 and 525362_._12_._peg_._2251 and 525362_._12_._peg_._2261 and 525362_._12_._peg_._2262 and 525362_._12_._peg_._2290 and 525362_._12_._peg_._259 and 525362_._12_._peg_._264 and 525362_._12_._peg_._288 and 525362_._12_._peg_._314 and 525362_._12_._peg_._325 and 525362_._12_._peg_._333 and 525362_._12_._peg_._381 and 525362_._12_._peg_._382 and 525362_._12_._peg_._416 and 525362_._12_._peg_._434 and 525362_._12_._peg_._435 and 525362_._12_._peg_._45 and 525362_._12_._peg_._460 and 525362_._12_._peg_._462 and 525362_._12_._peg_._463 and 525362_._12_._peg_._468 and 525362_._12_._peg_._478 and 525362_._12_._peg_._479 and 525362_._12_._peg_._486 and 525362_._12_._peg_._51 and 525362_._12_._peg_._58 and 525362_._12_._peg_._59 and 525362_._12_._peg_._60 and 525362_._12_._peg_._609 and 525362_._12_._peg_._61 and 525362_._12_._peg_._62 and 525362_._12_._peg_._63 and 525362_._12_._peg_._64 and 525362_._12_._peg_._65 and 525362_._12_._peg_._66 and 525362_._12_._peg_._67 and 525362_._12_._peg_._68 and 525362_._12_._peg_._69 and 525362_._12_._peg_._70 and 525362_._12_._peg_._71 and 525362_._12_._peg_._72 and 525362_._12_._peg_._73 and 525362_._12_._peg_._74 and 525362_._12_._peg_._75 and 525362_._12_._peg_._76 and 525362_._12_._peg_._77 and 525362_._12_._peg_._797 and 525362_._12_._peg_._799 and 525362_._12_._peg_._800 and 525362_._12_._peg_._81 and 525362_._12_._peg_._810 and 525362_._12_._peg_._82 and 525362_._12_._peg_._83 and 525362_._12_._peg_._85 and 525362_._12_._peg_._91 and 525362_._12_._peg_._913 and 525362_._12_._peg_._92 and 525362_._12_._peg_._967

249. isohexadecanoyl-Diacylglycerol kinase, EC 2.7.1.107
   ATP + 1,2-Diisohexadecanoyl-sn-glycerol <-> ADP + 1,2-diisohexadecanoyl-sn-glycerol 3-phosphate  (cytosol)
   Genes: 525362_._12_._peg_._482

250. isohexadecanoyl-phosphatidate cytidylyltransferase, EC 2.7.7.41
   CTP + 1,2-diisohexadecanoyl-sn-glycerol 3-phosphate <-> PPi + H+ + CDP-1,2-diisohexadecanoylglycerol  (cytosol)
   Genes: 525362_._12_._peg_._533

251. isohexadecanoyl-CDPdiacylglycerol-serine O-phosphatidyltransferase, EC 2.7.8.8
   L-Serine + CDP-1,2-diisohexadecanoylglycerol -> CMP + 2 H+ + Diisohexadecanoylphosphatidylserine  (cytosol)
   Genes: 525362_._12_._peg_._881

252. isohexadecanoyl-phosphatidylserine decarboxylase, EC 4.1.1.65
   2 H+ + Diisohexadecanoylphosphatidylserine <-> CO2 + Diisohexadecanoylphosphatidylethanolamine  (cytosol)
   Genes: 525362_._12_._peg_._880

253. Lysophospholipase L2 (2-acylglycerophosphoglycerol, n-C14:1), EC 3.1.1.5
   H2O + 2-Acyl-sn-glycero-3-phosphoglycerol tetradec-7-enoyl -> H+ + Glycerophosphoglycerol + tetradecenoate  (cytosol)
   Genes: 525362_._12_._peg_._95

254. palmitoyl-lipoteichoic acid synthesis (n=24), unlinked, D-alanine substituted
   24 ATP + 24 D-Alanine + Palmitoyllipoteichoic acid (n=24), linked, unsubstituted -> 24 PPi + 24 AMP + 48 H+ + Palmitoyllipoteichoic acid (n=24), linked, D-alanine substituted  (cytosol)
   Genes: 525362_._12_._peg_._1553

255. isohexadecanoyl-lipoteichoic acid synthesis (n=24), unlinked, D-alanine substituted
   24 ATP + 24 D-Alanine + Isohexadecanoyllipoteichoic acid (n=24), linked, unsubstituted -> 24 PPi + 24 AMP + 48 H+ + Isohexadecanoyllipoteichoic acid (n=24), linked, D-alanine substituted  (cytosol)
   Genes: 525362_._12_._peg_._1553

256. Maltodextrin glucosidase (dextrin)
   5 H2O + Dextrin -> 6 D-Glucose  (cytosol)
   Genes: 525362_._12_._peg_._1390 or 525362_._12_._peg_._2048

257. UDPglucosamine 4-epimerase, EC 5.1.3.16
   UDP-glucosamine <-> UDP-galactosamine  (cytosol)
   Genes: 525362_._12_._peg_._1549

258. 3-Phospho-D-glyceroyl phosphate phosphohydrolase, EC 3.6.1.7
   H2O + 1,3-Bisphospho-D-glycerate -> Phosphate + H+ + 3-Phosphoglycerate  (cytosol)
   Genes: 525362_._12_._peg_._239 or 525362_._12_._peg_._776

259. dTDP-4-oxo-2,6-dideoxy-D-glucose 5-epimerase, EC 5.1.3.-
   dTDP-4-oxo-2,6-dideoxy-alpha-D-glucose <-> dTDP-4-oxo-2,6-dideoxy-L-glucose  (cytosol)
   Genes: 525362_._12_._peg_._1162

260. Arbutin 6-phosphate glucohydrolase, EC 3.2.1.86
   H2O + Arbutin-6P <-> D-glucose-6-phosphate + Quinol  (cytosol)
   Genes: 525362_._12_._peg_._1280 or 525362_._12_._peg_._1287 or 525362_._12_._peg_._1379 or 525362_._12_._peg_._984

261. 6-phospho-beta-glucosidase
   H2O + Salicin-6P -> D-glucose-6-phosphate + Saligenin  (cytosol)
   Genes: 525362_._12_._peg_._1280 or 525362_._12_._peg_._1287 or 525362_._12_._peg_._1379 or 525362_._12_._peg_._984

262. 3-Oxooctodecanoyl-ACP:malonyl-[acyl-carrier-protein] C-acyltransferase (decarboxylating), EC 2.3.1.0
   hexadecanoyl-acp + Malonyl-acyl-carrierprotein- -> CO2 + ACP + 3-Oxooctodecanoyl-ACP  (cytosol)
   Genes: (525362_._12_._peg_._169 or 525362_._12_._peg_._2276) and 525362_._12_._peg_._165

263. rxn04132
   H2O + 5-Hydroxyisourate -> CO2 + H+ + (R)-Allantoin  (cytosol)

264. ATP:viomycin O-phosphotransferase, EC 2.7.1.103
   ATP + Viomycin <-> ADP + H+ + O-Phosphoviomycin  (cytosol)
   Genes: 525362_._12_._peg_._482

265. anteisopentadecanoyl-Diacylglycerol kinase, EC 2.7.1.107
   ATP + 1,2-Dianteisopentadecanoyl-sn-glycerol <-> ADP + 1,2-dianteisopentadecanoyl-sn-glycerol 3-phosphate  (cytosol)
   Genes: 525362_._12_._peg_._482

266. anteisopentadecanoyl-phosphatidate cytidylyltransferase, EC 2.7.7.41
   CTP + 1,2-dianteisopentadecanoyl-sn-glycerol 3-phosphate <-> PPi + H+ + CDP-1,2-dianteisopentadecanoylglycerol  (cytosol)
   Genes: 525362_._12_._peg_._533

267. anteisopentadecanoyl-CDPdiacylglycerol-serine O-phosphatidyltransferase, EC 2.7.8.8
   L-Serine + CDP-1,2-dianteisopentadecanoylglycerol -> CMP + 2 H+ + Dianteisopentadecanoylphosphatidylserine  (cytosol)
   Genes: 525362_._12_._peg_._881

268. anteisopentadecanoyl-phosphatidylserine decarboxylase, EC 4.1.1.65
   2 H+ + Dianteisopentadecanoylphosphatidylserine <-> CO2 + Dianteisopentadecanoylphosphatidylethanolamine  (cytosol)
   Genes: 525362_._12_._peg_._880

269. anteisopentadecanoyl-lipoteichoic acid synthesis (n=24), unlinked, D-alanine substituted
   24 ATP + 24 D-Alanine + Anteisopentadecanoyllipoteichoic acid (n=24), linked, unsubstituted -> 24 PPi + 24 AMP + 47 H+ + Anteisopentadecanoyllipoteichoic acid (n=24), linked, D-alanine substituted  (cytosol)
   Genes: 525362_._12_._peg_._1553

270. Se-Adenosylselenohomocysteine hydrolase, EC 3.3.1.1
   H2O + Se-Adenosylselenohomocysteine <-> Adenosine + Selenohomocysteine  (cytosol)
   Genes: 525362_._12_._peg_._1471

271. Lysophospholipase L2 (2-acylglycerophosphoethanolamine, n-C14:1), EC 3.1.1.5
   H2O + 2-Acyl-sn-glycero-3-phosphoethanolamine tetradec-7-enoyl -> H+ + Glycerophosphoethanolamine + tetradecenoate  (cytosol)
   Genes: 525362_._12_._peg_._95

272. ATP:protein-L-histidine N(pi)-phosphotransferase, EC 2.7.13.1
   ATP + Protein histidine <-> ADP + H+ + Protein N-pros-phosphohistidine  (cytosol)
   Genes: 525362_._12_._peg_._136 or 525362_._12_._peg_._2245

273. rxn06750, EC 2.4.99.8
   CMP-N-acetylneuraminate + GM2 <-> CMP + H+ + GD2  (cytosol)
   Genes: 525362_._12_._peg_._450

274. 4-methyl-trans-pent-2-enoyl-ACP:NAD+ oxidoreductase (A-specific), EC 1.3.1.0
   NADH + H+ + 4-methyl-trans-pent-2-enoyl-ACP -> NAD + 4-methyl-pentanoyl-ACP  (cytosol)
   Genes: 525362_._12_._peg_._194

275. 4-methyl-pentanoyl-ACP:malonyl-[acyl-carrier-protein] C-acyltransferase (decarboxylating), EC 2.3.1.0
   Malonyl-acyl-carrierprotein- + 4-methyl-pentanoyl-ACP -> CO2 + ACP + 6-methyl-3-oxo-heptanoyl-ACP  (cytosol)
   Genes: (525362_._12_._peg_._169 or 525362_._12_._peg_._2276) and 525362_._12_._peg_._165

276. 12-methyl-trans-tridec-2-enoyl-ACP:NAD+ oxidoreductase (A-specific), EC 1.3.1.0
   NADH + H+ + 12-methyl-trans-tridec-2-enoyl-ACP -> NAD + 12-methyl-tridecanoyl-ACP  (cytosol)
   Genes: 525362_._12_._peg_._194

277. 12-methyl-tridecanoyl-ACP:malonyl-[acyl-carrier-protein] C-acyltransferase (decarboxylating), EC 2.3.1.0
   Malonyl-acyl-carrierprotein- + 12-methyl-tridecanoyl-ACP -> CO2 + ACP + 14-methyl-3-oxo-pentadecanoyl-ACP  (cytosol)
   Genes: (525362_._12_._peg_._169 or 525362_._12_._peg_._2276) and 525362_._12_._peg_._165

278. [Protein]-L-serine epimerase, EC 5.1.1.16
   Protein serine <-> [Protein]-D-serine  (cytosol)
   Genes: 525362_._12_._peg_._580

279. ADP:D-ribose-5-phosphate adenylyltransferase, EC 2.7.7.35
   ADP + ribose-5-phosphate <-> Phosphate + ADPribose  (cytosol)
   Genes: 525362_._12_._peg_._1693

280. CMP-N-acetylneuraminate:alpha-N-acetylneuraminyl-2,3-beta-D-galactoside alpha-2,8-N-acetylneuraminyltransferase, EC 2.4.99.8
   CMP-N-acetylneuraminate + alpha-N-Acetylneuraminyl-2,3-beta-D-galactosyl-R <-> CMP + H+ + alpha-N-Acetylneuraminyl-2,8-alpha-N-acetylneuraminyl-2,3-beta-D- galactosyl-R  (cytosol)
   Genes: 525362_._12_._peg_._450

281. Lysophospholipase L1 (2-acylglycerophosphoethanolamine, n-C18:0) (periplasm), EC 3.1.1.5
   H2O + H+ + L-2-Lysophosphatidylethanolamine -> Glycerophosphoethanolamine + ocdca  (cytosol)
   Genes: 525362_._12_._peg_._95

282. S-Methyl-3-phospho-1-thio-D-glycerate phosphohydrolase, EC 3.1.3.14
   H2O + S-Methyl-3-phospho-1-thio-D-glycerate <-> Phosphate + H+ + S-Methyl-1-thio-D-glycerate  (cytosol)
   Genes: 525362_._12_._peg_._1498

283. Lysolecithin 2,3-acylmutase, EC 5.4.1.1
   3-Lysolecithin <-> 2-Lysolecithin  (cytosol)
   Genes: 525362_._12_._peg_._1763 or 525362_._12_._peg_._1894

284. Lysophospholipase L2 (2-acylglycerophosphotidate, n-C14:1), EC 3.1.1.5
   H2O + 2-tetradec-7-enoyl-sn-glycerol 3-phosphate -> 2 H+ + Glycerol-3-phosphate + tetradecenoate  (cytosol)
   Genes: 525362_._12_._peg_._95

285. diacylglycerol kinase (n-C12:0), EC 2.7.1.107
   ATP + 1,2-Diacyl-sn-glycerol didodecanoyl <-> ADP + 1,2-didodecanoyl-sn-glycerol 3-phosphate  (cytosol)
   Genes: 525362_._12_._peg_._482

286. CDP-diacylglycerol synthetase (n-C12:0), EC 2.7.7.41
   CTP + 1,2-didodecanoyl-sn-glycerol 3-phosphate <-> PPi + H+ + CDP-1,2-didodecanoylglycerol  (cytosol)
   Genes: 525362_._12_._peg_._533

287. Phosphatidylserine syntase (n-C12:0), EC 2.7.8.8
   L-Serine + CDP-1,2-didodecanoylglycerol -> CMP + 2 H+ + phosphatidylserine didodecanoyl  (cytosol)
   Genes: 525362_._12_._peg_._881

288. Phosphatidylserine decarboxylase (n-C12:0), EC 4.1.1.65
   2 H+ + phosphatidylserine didodecanoyl <-> CO2 + phosphatidylethanolamine didodecanoyl  (cytosol)
   Genes: 525362_._12_._peg_._880

289. glucosyltransferase III (LPS core synthesis)
   UDP-glucose + glucosyl-galactosyl-glucosyl-inner core oligosaccharide lipid A <-> UDP + glucosyl-glucosyl-galactosyl-glucosyl-inner core oligosaccharide lipid A  (cytosol)
   Genes: 525362_._12_._peg_._1007

290. 6-phospho-beta-D-glucosyl-(1->4)-D-glucose 6-phosphoglucohydrolase, EC 3.2.1.86
   H2O + cellobiose 6-phoshate -> D-Glucose + D-glucose-6-phosphate  (cytosol)
   Genes: (525362_._12_._peg_._1280 or 525362_._12_._peg_._1287 or 525362_._12_._peg_._1379 or 525362_._12_._peg_._984) or (525362_._12_._peg_._1280 or 525362_._12_._peg_._1287 or 525362_._12_._peg_._1379 or 525362_._12_._peg_._984)

291. 8-methyl-trans-non-2-enoyl-ACP:NAD+ oxidoreductase (A-specific), EC 1.3.1.0
   NADH + H+ + 8-methyl-trans-non-2-enoyl-ACP -> NAD + 8-methyl-nonanoyl-ACP  (cytosol)
   Genes: 525362_._12_._peg_._194

292. 8-methyl-nonanoyl-ACP:malonyl-[acyl-carrier-protein] C-acyltransferase (decarboxylating), EC 2.3.1.0
   Malonyl-acyl-carrierprotein- + 8-methyl-nonanoyl-ACP -> CO2 + ACP + 10-methyl-3-oxo-undecanoyl-ACP  (cytosol)
   Genes: (525362_._12_._peg_._169 or 525362_._12_._peg_._2276) and 525362_._12_._peg_._165

293. Undecaprenyl-diphospho-N-acetylmuramoyl-(N-acetylglucosamine)-, EC 6.3.1.2
   ATP + NH3 + Undecaprenyl-diphospho-N-acetylmuramoyl--N-acetylglucosamine-L-ala-D-glu-meso-2-6-diaminopimeloyl-D-ala-D-ala -> ADP + Phosphate + H+ + Undecaprenyl-diphospho-N-acetylmuramoyl-(N-acetylglucosamine)-L-alanyl-D-glutaminyl-meso-2,6-diaminopimeloyl-D-alanyl-D-alanine  (cytosol)
   Genes: 525362_._12_._peg_._356

294. adenylate kinase (Inorganic triphosphate)
   AMP + Triphosphate <-> ADP + PPi  (cytosol)
   Genes: 525362_._12_._peg_._79

295. rxn04133
   H2O + 5-Hydroxyisourate -> CO2 + H+ + Allantoin  (cytosol)

296. Acetamide amidohydrolase, EC 3.5.1.4
   H2O + Acetamide -> NH3 + Acetate  (cytosol)
   Genes: 525362_._12_._peg_._1655

297. hydrogen peroxide reductase (thioredoxin), EC 1.11.1.-
   H2O2 + trdrd -> 2 H2O + trdox  (cytosol)
   Genes: Thioredoxin or Thioredoxin or Thioredoxin

298. trans-Octodec-2-enoyl-ACP:NAD+ oxidoreductase (A-specific), EC 1.3.1.0
   NADH + H+ + trans-Octodec-2-enoyl-ACP -> NAD + Octodecanoyl-ACP  (cytosol)
   Genes: 525362_._12_._peg_._194

299. isotetradecanoyl-Diacylglycerol kinase, EC 2.7.1.107
   ATP + 1,2-Diisotetradecanoyl-sn-glycerol <-> ADP + 1,2-diisotetradecanoyl-sn-glycerol 3-phosphate  (cytosol)
   Genes: 525362_._12_._peg_._482

300. isotetradecanoyl-phosphatidate cytidylyltransferase, EC 2.7.7.41
   CTP + 1,2-diisotetradecanoyl-sn-glycerol 3-phosphate <-> PPi + H+ + CDP-1,2-diisotetradecanoylglycerol  (cytosol)
   Genes: 525362_._12_._peg_._533

301. isotetradecanoyl-CDPdiacylglycerol-serine O-phosphatidyltransferase, EC 2.7.8.8
   L-Serine + CDP-1,2-diisotetradecanoylglycerol -> CMP + 2 H+ + Diisotetradecanoylphosphatidylserine  (cytosol)
   Genes: 525362_._12_._peg_._881

302. isotetradecanoyl-phosphatidylserine decarboxylase, EC 4.1.1.65
   2 H+ + Diisotetradecanoylphosphatidylserine <-> CO2 + Diisotetradecanoylphosphatidylethanolamine  (cytosol)
   Genes: 525362_._12_._peg_._880

303. diacylglycerol kinase (n-C14:0), EC 2.7.1.107
   ATP + 1,2-Diacyl-sn-glycerol ditetradecanoyl <-> ADP + 1,2-ditetradecanoyl-sn-glycerol 3-phosphate  (cytosol)
   Genes: 525362_._12_._peg_._482

304. CDP-diacylglycerol synthetase (n-C14:0), EC 2.7.7.41
   CTP + 1,2-ditetradecanoyl-sn-glycerol 3-phosphate <-> PPi + H+ + CDP-1,2-ditetradecanoylglycerol  (cytosol)
   Genes: 525362_._12_._peg_._533

305. Phosphatidylserine syntase (n-C14:0), EC 2.7.8.8
   L-Serine + CDP-1,2-ditetradecanoylglycerol -> CMP + 2 H+ + phosphatidylserine ditetradecanoyl  (cytosol)
   Genes: 525362_._12_._peg_._881

306. Phosphatidylserine decarboxylase (n-C14:0), EC 4.1.1.65
   2 H+ + phosphatidylserine ditetradecanoyl <-> CO2 + phosphatidylethanolamine ditetradecanoyl  (cytosol)
   Genes: 525362_._12_._peg_._880

307. 2-dehydropantoate formaldehyde-lyase (3-methyl-2-oxobutanoate-forming), EC 2.1.2.11, 4.1.2.12
   2-Dehydropantoate <-> Formaldehyde + 3-Methyl-2-oxobutanoate  (cytosol)
   Genes: 525362_._12_._peg_._907

308. formaldehyde:NAD+ oxidoreductase (mycothiol-formylating), EC 1.2.1.-, 1.2.1.66
   NAD + Formaldehyde + Mycothiol <-> NADH + H+ + S-Formylmycothiol  (cytosol)
   Genes: 525362_._12_._peg_._923

309. diacylglycerol kinase (n-C16:1), EC 2.7.1.107
   ATP + 1,2-Diacyl-sn-glycerol dihexadec-9-enoyl <-> ADP + 1,2-dihexadec-9-enoyl-sn-glycerol 3-phosphate  (cytosol)
   Genes: 525362_._12_._peg_._482

310. CDP-diacylglycerol synthetase (n-C16:1), EC 2.7.7.41
   CTP + 1,2-dihexadec-9-enoyl-sn-glycerol 3-phosphate <-> PPi + H+ + CDP-1,2-dihexadec-9-enoylglycerol  (cytosol)
   Genes: 525362_._12_._peg_._533

311. Phosphatidylserine syntase (n-C16:1), EC 2.7.8.8
   L-Serine + CDP-1,2-dihexadec-9-enoylglycerol -> CMP + 2 H+ + phosphatidylserine dihexadec-9-enoyl  (cytosol)
   Genes: 525362_._12_._peg_._881

312. Phosphatidylserine decarboxylase (n-C16:1), EC 4.1.1.65
   2 H+ + phosphatidylserine dihexadec-9-enoyl <-> CO2 + phosphatidylethanolamine dihexadec-9enoyl  (cytosol)
   Genes: 525362_._12_._peg_._880

313. Squalene epoxidase, endoplasmic reticular (NAD)
   H2O + NAD + Squalene 2,3-oxide -> NADH + O2 + H+ + Supraene  (cytosol)

314. Adenosine 3',5'-bisphosphate 3'-phosphohydrolase, EC 3.1.3.7
   H2O + Adenosine 3-5-bisphosphate -> Phosphate + AMP  (cytosol)

315. stearoyl-UDP-glucosyltransferase (monoglucosyl)
   UDP-glucose + 1,2-Diacyl-sn-glycerol dioctadecanoyl -> UDP + Monoglucosyl-1,2 distearoylglycerol  (cytosol)

316. stearoyl-UDP-glucosyltransferase (diglucosyl)
   UDP-glucose + Monoglucosyl-1,2 distearoylglycerol -> UDP + Diglucosyl-1,2 distearoylglycerol  (cytosol)

317. stearoyl-lipoteichoic acid synthesis (n=24), linked, unsubstituted, EC 2.7.8.12
   24 CDPglycerol + Diglucosyl-1,2 distearoylglycerol -> 24 CMP + 24 H+ + Stearoyllipoteichoic acid (n=24), linked, unsubstituted  (cytosol)

318. stearoyl-lipoteichoic acid synthesis (n=24), unlinked, D-alanine substituted
   24 ATP + 24 D-Alanine + Stearoyllipoteichoic acid (n=24), linked, unsubstituted -> 24 PPi + 24 AMP + 48 H+ + Stearoyllipoteichoic acid (n=24), linked, D-alanine substituted  (cytosol)
   Genes: 525362_._12_._peg_._1553

319. stearoyl-lipoteichoic acid synthesis (n=24), linked, N-acetylglucosamine substituted, EC 2.7.8.-
   24 UDP-N-acetylglucosamine + Stearoyllipoteichoic acid (n=24), linked, unsubstituted -> 24 UDP + Stearoyllipoteichoic acid (n=24), linked, N-acetyl-D-glucosamine  (cytosol)

320. stearoyl-lipoteichoic acid synthesis (n=24), linked, glucose substituted, EC 2.4.1.52
   24 UDP-glucose + Stearoyllipoteichoic acid (n=24), linked, unsubstituted -> 24 UDP + Stearoyllipoteichoic acid (n=24), linked, glucose substituted  (cytosol)

321. 2-octaprenylphenol hydroxylase
   O2 + 2 2-Octaprenylphenol -> 2 2-Octaprenyl-6-hydroxyphenol  (cytosol)

322. trans-hexaprenyltranstransferase, EC 2.5.1.-, 2.5.1.30
   Isopentenyldiphosphate + all-trans-Hexaprenyl diphosphate -> PPi + H+ + all-trans-Heptaprenyl diphosphate  (cytosol)

323. rxn12008, EC 2.5.1.-
   Isopentenyldiphosphate + all-trans-Heptaprenyl diphosphate -> PPi + H+ + Farnesylfarnesylgeraniol  (cytosol)

324. anteisoheptadecanoyl-UDP-glucosyltransferase (monoglucosyl)
   UDP-glucose + 1,2-Dianteisoheptadecanoyl-sn-glycerol -> UDP + Monoglucosyl-1,2 dianteisoheptadecanoylglycerol  (cytosol)

325. anteisoheptadecanoyl-UDP-glucosyltransferase (diglucosyl)
   UDP-glucose + Monoglucosyl-1,2 dianteisoheptadecanoylglycerol -> UDP + Diglucosyl-1,2 dianteisoheptadecanoylglycerol  (cytosol)

326. anteisoheptadecanoyl-lipoteichoic acid synthesis (n=24), linked, unsubstituted, EC 2.7.8.12
   24 CDPglycerol + Diglucosyl-1,2 dianteisoheptadecanoylglycerol -> 24 CMP + 24 H+ + Anteisoheptadecanoyllipoteichoic acid (n=24), linked, unsubstituted  (cytosol)

327. anteisoheptadecanoyl-lipoteichoic acid synthesis (n=24), unlinked, D-alanine substituted
   24 ATP + 24 D-Alanine + Anteisoheptadecanoyllipoteichoic acid (n=24), linked, unsubstituted -> 24 PPi + 24 AMP + 48 H+ + Anteisoheptadecanoyllipoteichoic acid (n=24), linked, D-alanine substituted  (cytosol)
   Genes: 525362_._12_._peg_._1553

328. anteisoheptadecanoyl-lipoteichoic acid synthesis (n=24), linked, N-acetylglucosamine substituted, EC 2.7.8.-
   24 UDP-N-acetylglucosamine + Anteisoheptadecanoyllipoteichoic acid (n=24), linked, unsubstituted -> 24 UDP + Anteisoheptadecanoyllipoteichoic acid (n=24), linked, N-acetyl-D-glucosamine  (cytosol)

329. anteisoheptadecanoyl-lipoteichoic acid synthesis (n=24), linked, glucose substituted, EC 2.4.1.52
   24 UDP-glucose + Anteisoheptadecanoyllipoteichoic acid (n=24), linked, unsubstituted -> 24 UDP + Anteisoheptadecanoyllipoteichoic acid (n=24), linked, glucose substituted  (cytosol)

330. 2-octaprenyl-6-methoxyphenol hydroxylase
   O2 + 2-Octaprenyl-6-methoxyphenol -> H2O + 2-Octaprenyl-6-methoxy-1,4-benzoquinone  (cytosol)

331. TECA4S
   H2O + 30 UDP-glucose + 30 UDP-N-acetyl-D-galactosamine -> 30 UDP + 30 H+ + 30 UMP + tcam  (cytosol)

332. cob(II)yrinic acid a,c-diamide reductase
   NAD + H+ + 2 Cob(I)yrinate diamide -> NADH + 2 Cob(II)yrinate diamide  (cytosol)

333. CDP-glycerol:poly(glycerophosphate) glycerophosphotransferase, EC 2.7.8.12
   45 CDPglycerol + N-Acetyl-beta-D-mannosaminyl-1,4-N-acetyl-D- glucosaminyldiphosphoundecaprenol -> 45 CMP + 45 H+ + Prenol-45n teichoic acid  (cytosol)

334. D-alanine-poly(phosphoribitol) ligase, EC 6.1.1.13
   45 ATP + 45 D-Alanine + Prenol-45n teichoic acid -> 45 PPi + 45 AMP + 90 H+ + Prenol-45n teichoic acid-alanine substituted  (cytosol)
   Genes: 525362_._12_._peg_._1553 and 525362_._12_._peg_._1555 and 525362_._12_._peg_._1556

335. Poly(glycerol-phosphate) alpha-glucosyltransferase, EC 2.4.1.52
   45 UDP-glucose + Prenol-45n teichoic acid -> 45 UDP + Prenol-45n teichoic acid-glucose substituted  (cytosol)

336. isoheptadecanoyl-UDP-glucosyltransferase (monoglucosyl)
   UDP-glucose + 1,2-Diisoheptadecanoyl-sn-glycerol -> UDP + Monoglucosyl-1,2 diisoheptadecanoylglycerol  (cytosol)

337. isoheptadecanoyl-UDP-glucosyltransferase (diglucosyl)
   UDP-glucose + Monoglucosyl-1,2 diisoheptadecanoylglycerol -> UDP + Diglucosyl-1,2 diisoheptadecanoylglycerol  (cytosol)

338. isoheptadecanoyl-lipoteichoic acid synthesis (n=24), linked, unsubstituted, EC 2.7.8.12
   24 CDPglycerol + Diglucosyl-1,2 diisoheptadecanoylglycerol -> 24 CMP + 24 H+ + Isoheptadecanoyllipoteichoic acid (n=24), linked, unsubstituted  (cytosol)

339. isoheptadecanoyl-lipoteichoic acid synthesis (n=24), unlinked, D-alanine substituted
   24 ATP + 24 D-Alanine + Isoheptadecanoyllipoteichoic acid (n=24), linked, unsubstituted -> 24 PPi + 24 AMP + 48 H+ + Isoheptadecanoyllipoteichoic acid (n=24), linked, D-alanine substituted  (cytosol)
   Genes: 525362_._12_._peg_._1553

340. isoheptadecanoyl-lipoteichoic acid synthesis (n=24), linked, glucose substituted, EC 2.4.1.52
   24 UDP-glucose + Isoheptadecanoyllipoteichoic acid (n=24), linked, unsubstituted -> 24 UDP + Isoheptadecanoyllipoteichoic acid (n=24), linked, glucose substituted  (cytosol)

341. isoheptadecanoyl-lipoteichoic acid synthesis (n=24), linked, N-acetylglucosamine substituted, EC 2.7.8.-
   24 UDP-N-acetylglucosamine + Isoheptadecanoyllipoteichoic acid (n=24), linked, unsubstituted -> 24 UDP + Isoheptadecanoyllipoteichoic acid (n=24), linked, N-acetyl-D-glucosamine  (cytosol)

342. biotin-carboxyl-carrier-protein:carbon-dioxide ligase (ADP-forming), EC 6.3.4.14
   ATP + H2CO3 + Holo-[carboxylase] <-> ADP + Phosphate + H+ + Carboxybiotin-carboxyl-carrier protein  (cytosol)
   Genes: (525362_._12_._peg_._162 or 525362_._12_._peg_._197) and (525362_._12_._peg_._2149 or 525362_._12_._peg_._2152) and 525362_._12_._peg_._164

343. Acetyl-CoA:carbon-dioxide ligase (ADP-forming), EC 6.4.1.2
   Acetyl-CoA + Carboxybiotin-carboxyl-carrier protein -> Malonyl-CoA + Holo-[carboxylase]  (cytosol)
   Genes: 525362_._12_._peg_._195 and 525362_._12_._peg_._196

344. glycogen synthase (ADPGlc), EC 2.4.1.21
   ADPglucose + glycogen(n-1) <-> ADP + Glycogen  (cytosol)
   Genes: 525362_._12_._peg_._1779

345. 1,4-alpha-glucan-branching enzyme
   Phosphate + Glycogen <-> Glucose-1-phosphate + glycogen(n-1)  (cytosol)
   Genes: 525362_._12_._peg_._1778

346. L-Lactate dehydrogenase (menaquinone), EC 1.1.2.3
   L-Lactate + Menaquinone 8 -> Pyruvate + Menaquinol 8  (cytosol)
   Genes: 525362_._12_._peg_._37 or 525362_._12_._peg_._53

347. precorrin-5 C1-methyltransferase, EC 2.1.1.-
   S-Adenosyl-homocysteine + H+ + Acetaldehyde + Cobalt-precorrin 6 -> H2O + S-Adenosyl-L-methionine + Cobalt-precorrin 5  (cytosol)

348. S-adenosylmethione:2-demethylmenaquinone methyltransferase
   S-Adenosyl-L-methionine + 2-Demethylmenaquinone 8 -> S-Adenosyl-homocysteine + H+ + Menaquinone 8  (cytosol)

349. precorrin-6Y C5,15-methyltransferase (decarboxylating), EC 2.1.1.132
   CO2 + 2 S-Adenosyl-homocysteine + H+ + Cobalt-precorrin 8 -> 2 S-Adenosyl-L-methionine + Cobalt-precorrin 6B  (cytosol)

350. S-adenosylmethione:2-demthylmenaquinone methyltransferase (menaquinone 7)
   S-Adenosyl-homocysteine + H+ + Menaquinone 7 -> S-Adenosyl-L-methionine + 2dmmq7  (cytosol)

351. 1,4-dihydroxy-2-naphthoate octaprenyltransferase
   NADH + CO2 + PPi + H+ + 2dmmq7 -> NAD + 1-4-Dihydroxy-2-naphthoate + all-trans-Heptaprenyl diphosphate  (cytosol)

352. Cobalt-precorrin-2 C(20)-methyltransferase, EC 2.1.1.151
   S-Adenosyl-homocysteine + Cobalt-precorrin 3 -> S-Adenosyl-L-methionine + 2 H+ + Cobalt-precorrin 2  (cytosol)